Path2Models BMID000000141101: Carbon fixation in photosynthetic organisms
Organism: Streptococcus pyogenes serotype M6 (strain ATCC BAA-946 / MGAS10394)
20 reactions and 25 genes.
The model assigns no subsystems; reactions are grouped by the KEGG pathway of their KEGG reaction, so a group may be only a fragment of its pathway. Arrows are two-way because the pipeline did not curate directions.

1. D-fructose-1,6-bisphosphate D-glyceraldehyde-3-phosphate-lyase (glycerone-phosphate-forming), EC 4.1.2.13
   D-fructofuranose 1,6-bisphosphate(4-) <=> D-glyceraldehyde 3-phosphate + glycerone phosphate  (intracellular)
   Genes: M6_Spy1616 or MetaCyc_GHNO_1689_MONOMER

2. D-glyceraldehyde-3-phosphate:NAD+ oxidoreductase (phosphorylating), EC 1.2.1.12, 1.2.1.13, 1.2.1.59
   H(+) + NADH(2-) + 3-phosphonato-D-glyceroyl phosphate(4-) <=> D-glyceraldehyde 3-phosphate + NAD(+) + phosphate  (intracellular)
   Genes: M6_Spy0265 or MetaCyc_GHNO_315_MONOMER

3. D-glyceraldehyde-3-phosphate aldose-ketose-isomerase, EC 5.3.1.1
   glycerone phosphate <=> D-glyceraldehyde 3-phosphate  (intracellular)
   Genes: M6_Spy0530 or MetaCyc_GHNO_586_MONOMER

4. Sedoheptulose-7-phosphate:D-glyceraldehyde-3-phosphate glycolaldehyde transferase, EC 2.2.1.1
   sedoheptulose 7-phosphate(2-) + D-glyceraldehyde 3-phosphate <=> D-xylulose 5-phosphate(2-) + D-ribose 5-phosphate  (intracellular)
   Genes: M6_Spy1423 or MetaCyc_GHNO_1495_MONOMER

5. D-ribose-5-phosphate aldose-ketose-isomerase, EC 5.3.1.20, 5.3.1.6
   D-ribulose 5-phosphate(2-) <=> D-ribose 5-phosphate  (intracellular)
   Genes: M6_Spy0712 or MetaCyc_GHNO_769_MONOMER

6. D-Ribulose-5-phosphate 3-epimerase, EC 5.1.3.1
   D-xylulose 5-phosphate(2-) <=> D-ribulose 5-phosphate(2-)  (intracellular)
   Genes: M6_Spy0256 or MetaCyc_GHNO_306_MONOMER

7. D-Fructose 6-phosphate:D-glyceraldehyde-3-phosphate glycolaldehyde transferase, EC 2.2.1.1
   D-xylulose 5-phosphate(2-) + D-erythrose 4-phosphate(2-) <=> D-glyceraldehyde 3-phosphate + beta-D-fructofuranose 6-phosphate(2-)  (intracellular)
   Genes: M6_Spy1423 or MetaCyc_GHNO_1495_MONOMER

8. D-glyceraldehyde-3-phosphate:NADP+ oxidoreductase (phosphorylating), EC 1.2.1.13, 1.2.1.59
   H(+) + 3-phosphonato-D-glyceroyl phosphate(4-) + NADPH <=> NADP(+) + D-glyceraldehyde 3-phosphate + phosphate  (intracellular)
   Genes: M6_Spy0265

9. D-Xylulose 5-phosphate D-glyceraldehyde-3-phosphate-lyase (adding phosphate; acetyl-phosphate-forming), EC 4.1.2.22, 4.1.2.9
   H2O + acetyl phosphate(2-) + D-glyceraldehyde 3-phosphate <=> D-xylulose 5-phosphate(2-) + phosphate  (intracellular)

10. (S)-Malate:NADP+ oxidoreductase(oxaloacetate-decarboxylating), EC 1.1.1.38, 1.1.1.39, 1.1.1.40, 4.1.1.3
   CO(2) + pyruvate + NADPH <=> NADP(+) + (S)-malate  (intracellular)
   Genes: MetaCyc_GHNO_891_MONOMER

11. (S)-malate:NAD+ oxidoreductase (decarboxylating), EC 1.1.1.38, 1.1.1.39, 1.1.1.40, 4.1.1.3
   NAD(+) + (S)-malate <=> NADH(2-) + CO(2) + pyruvate  (intracellular)
   Genes: M6_Spy0831 or MetaCyc_GHNO_891_MONOMER

12. phosphate:oxaloacetate carboxy-lyase (adding phosphate;phosphoenolpyruvate-forming), EC 4.1.1.31
   H(+) + oxaloacetate + phosphate <=> CO(2) + H2O + phosphoenolpyruvate  (intracellular)
   Genes: M6_Spy0526

13. ATP:oxaloacetate carboxy-lyase (transphosphorylating;phosphoenolpyruvate-forming), EC 4.1.1.49
   CO(2) + ADP + phosphoenolpyruvate <=> ATP + oxaloacetate  (intracellular)
   Genes: M6_Spy0526

14. L-Aspartate:2-oxoglutarate aminotransferase, EC 2.6.1.1
   oxaloacetate + L-glutamate <=> 2-oxoglutarate + L-aspartate(1-)  (intracellular)
   Genes: M6_Spy1506 or MetaCyc_GHNO_613_MONOMER

15. L-Alanine:2-oxoglutarate aminotransferase, EC 2.6.1.2
   pyruvate + L-glutamate <=> 2-oxoglutarate + L-alanine zwitterion  (intracellular)
   Genes: M6_Spy1506 or MetaCyc_GHNO_1579_MONOMER

16. (S)-malate:NAD+ oxidoreductase, EC 1.1.1.299, 1.1.1.37, 1.1.1.38
   H(+) + NADH(2-) + oxaloacetate <=> NAD(+) + (S)-malate  (intracellular)
   Genes: MetaCyc_GHNO_929_MONOMER

17. ATP:pyruvate,phosphate phosphotransferase, EC 2.7.9.1
   pyruvate + ATP + phosphate <=> H(+) + diphosphate(3-) + AMP + phosphoenolpyruvate  (intracellular)
   Genes: M6_Spy1503 or MetaCyc_GHNO_1576_MONOMER

18. D-Fructose-1,6-bisphosphate 1-phosphohydrolase, EC 3.1.3.11
   H2O + D-fructofuranose 1,6-bisphosphate(4-) <=> beta-D-fructofuranose 6-phosphate(2-) + phosphate  (intracellular)
   Genes: M6_Spy0976 or MetaCyc_GHNO_1581_MONOMER

19. Sedoheptulose 1,7-bisphosphate D-glyceraldehyde-3-phosphate-lyase, EC 4.1.2.-, 4.1.2.13
   D-erythrose 4-phosphate(2-) + glycerone phosphate <=> sedoheptulose 1,7-bisphosphate(4-)  (intracellular)
   Genes: M6_Spy1616

20. ATP:3-phospho-D-glycerate 1-phosphotransferase, EC 2.7.2.3
   3-phosphonato-D-glyceroyl phosphate(4-) + ADP <=> 3-phospho-D-glycerate + ATP  (intracellular)
   Genes: M6_Spy1610 or MetaCyc_GHNO_1683_MONOMER

Genes: M6_Spy1616, MetaCyc_GHNO_1689_MONOMER, M6_Spy0265, MetaCyc_GHNO_315_MONOMER, M6_Spy0530, MetaCyc_GHNO_586_MONOMER, M6_Spy1610, MetaCyc_GHNO_1683_MONOMER, M6_Spy1423, MetaCyc_GHNO_1495_MONOMER, M6_Spy0712, MetaCyc_GHNO_769_MONOMER, M6_Spy0256, MetaCyc_GHNO_306_MONOMER, M6_Spy1506, MetaCyc_GHNO_1579_MONOMER, M6_Spy0526, M6_Spy1503, MetaCyc_GHNO_1576_MONOMER, M6_Spy0831, MetaCyc_GHNO_891_MONOMER, M6_Spy0976, MetaCyc_GHNO_1581_MONOMER, MetaCyc_GHNO_613_MONOMER, MetaCyc_GHNO_929_MONOMER